One subsystem of AGORA2 Pseudomonas monteilii QM, a genome-scale metabolic model of Pseudomonas monteilii QM, version 2.01: 15 reactions and 21 genes.
Reactions are grouped by the subsystem they have in other AGORA2 strains.

reaction | equation | compartment | EC | gene rule | PMID
3,4-Dihydroxy-2-butanone-4-phosphate synthase | D-ribulose 5-phosphate(2-) -> 3,4-dihydroxy-2-butanone 4-phosphate + Formate + H+ | cytoplasm | 4.1.99.12 | 1123524.3.peg.4658 or 1123524.3.peg.4671 or 1123524.3.peg.85 | -
riboflavin synthase | 4-(1-D-Ribitylamino)-5-aminouracil + 3,4-dihydroxy-2-butanone 4-phosphate -> 6,7-Dimethyl-8-(1-D-ribityl)lumazine + 2 H2O + phosphate | cytoplasm | 2.5.1.9 | 1123524.3.peg.4659 | -
riboflavin synthase | 2 6,7-Dimethyl-8-(1-D-ribityl)lumazine -> 4-(1-D-Ribitylamino)-5-aminouracil + Riboflavin | cytoplasm | 2.5.1.9 | 1123524.3.peg.3284 or 1123524.3.peg.4657 | -
Riboflavin Kinase | ATP + Riboflavin -> ADP + FMN + H+ | cytoplasm | 2.7.1.26 | 1123524.3.peg.2561 | -
FMN Adenylyltransferase | ATP + FMN + H+ -> FAD + Diphosphate | cytoplasm | 2.7.7.2 | 1123524.3.peg.2561 | -
FMN reductase | FMN + H+ + NADH -> Reduced FMN + NAD+ | cytoplasm | 1.5.1.29 | g.24403.CDS.3933 or g.24403.CDS.637 | -
Ferroxidase | 4 Fe2+ + 4 H+ + O2 -> 4 Fe3+ + 2 H2O | cytoplasm | 1.16.3.1 | g.24403.CDS.710 | -
GTP cyclohydrolase II | GTP + 3 H2O -> 2,5-Diamino-6-hydroxy-4-(5-phosphoribosylamino)-pyrimidine + Formate + 2 H+ + Diphosphate | cytoplasm | 3.5.4.25 | g.24403.CDS.4163 or g.24403.CDS.935 or g.24403.CDS.4352 | -
diaminohydroxyphosphoribosylaminopyrimidine deaminase | 2,5-Diamino-6-hydroxy-4-(5-phosphoribosylamino)-pyrimidine + H2O + H+ -> 5-Amino-6-(5-phosphoribosylamino)uracil + Ammonium | cytoplasm | 3.5.4.26 | (g.24403.CDS.4565 and g.24403.CDS.4565) or g.24403.CDS.3928 or g.24403.CDS.486 | -
5-amino-6-(5-phosphoribosylamino)uracil reductase | 5-Amino-6-(5-phosphoribosylamino)uracil + H+ + NADPH -> 5-Amino-6-(5-phosphoribitylamino)uracil + NADP+ | cytoplasm | 1.1.1.193 | 1123524.3.peg.4656 | -
pyrimidine phosphatase | 5-Amino-6-(5-phosphoribitylamino)uracil + H2O -> 4-(1-D-Ribitylamino)-5-aminouracil + phosphate | cytoplasm | 3.1.3.- | - | -
GTP cyclohydrolase II (25drapp) | GTP + 3 H2O -> 2,5-Diamino-6-(ribosylamino)-4-(3H)-pyrimidinone 5-phosphate + Formate + 2 H+ + Diphosphate | cytoplasm | 3.5.4.25 | 1123524.3.peg.4658 or 1123524.3.peg.4664 or 1123524.3.peg.85 | -
diaminohydroxyphosphoribosylaminopryrimidine deaminase (25drapp) | 2,5-Diamino-6-(ribosylamino)-4-(3H)-pyrimidinone 5-phosphate + H2O + H+ -> 5-Amino-6-(5-phosphoribosylamino)uracil + Ammonium | cytoplasm | 3.5.4.26 | 1123524.3.peg.4656 | -
GTP diphosphokinase | ATP + GTP -> AMP + Guanosine 3-diphosphate 5-triphosphate + H+ | cytoplasm | 2.7.6.5 | g.24403.CDS.4371 or g.24403.CDS.1281 | -
5-Nucleotidase (dTMP) | H2O + NMN -> phosphate + N-Ribosylnicotinamide | cytoplasm | 3.1.3.35, 3.1.3.5, 3.1.3.89 | g.24403.CDS.934 | -

Subsystem: Vitamin B2 metabolism